Reactions with no subsystem in Saccharomyces cerevisiae S288C (part 71 of 120)
Subsystem of modelSCE_hLF (edkerk/pcSecYeastSpecies), a genome-scale metabolic model of Saccharomyces cerevisiae S288C. It holds 21266 reactions and 874 genes.

15906. YJR143C_ERNG_FLIII_NG_Rot2p_complex ER Glycan trimming III
   H2O + YJR143C_G1M9 => D-glucose + YJR143C_M9  (endoplasmic reticulum)

15907. YJR143C_ERNG_FLIV_NG_Mns1p_complex ER demanosylation I
   H2O + YJR143C_M9 => D-mannose + YJR143C_M8  (endoplasmic reticulum)

15908. YJR143C_M8_COPII_TransM_ERGL1B_sec_Sec12p_Sar1p_Sec23p_Sec24p_Bet1p_Bos1p_complex Pre budding complex forming for soluble proteins
   H2O + GTP + YJR143C_M8 => H+ + phosphate + GDP + YJR143C_M8_COP_coated  (endoplasmic reticulum)

15909. YJR143C M9 ERAD misfold sec Kar2p complex
   19 H2O + 19 ATP + YJR143C_M9 => 19 H+ + 19 phosphate + 19 ADP + YJR143C_M9_misf  (endoplasmic reticulum)

15910. YJR143C M9 ERAD2B
   YJR143C_M9_misf => YJR143C_M9_misf_G1  (endoplasmic reticulum)

15911. YJR143C_M9_ER demanosylation_s_ERAD3A_sec_Mns1p_complex
   H2O + YJR143C_M9_misf_G1 => D-mannose + YJR143C_M9_misf_G2  (endoplasmic reticulum)

15912. YJR143C_M9_ERNG_FL_NG_Htm1p_Pdi1P complex ER demanosylation
   H2O + YJR143C_M9_misf_G2 => D-mannose + YJR143C_M9_misf_G3  (endoplasmic reticulum)

15913. YJR143C M9 GPImisfoldII
   YJR143C_M9_misf_G3 => YJR143C_M9_misf_G4  (endoplasmic reticulum)

15914. YJR143C M9 sec Cue1p Ubc6p Ubc7p Hrd1p Hrd3p Der1p complex
   YJR143C_M9_misf_G4 => YJR143C_M9_misf_G5  (endoplasmic reticulum)

15915. YJR143C M9 ERADM2 sec Cue1p Ubc6p Ubc7p Doa10p complex
   YJR143C_M9_misf_G4 => YJR143C_M9_misf_G5  (endoplasmic reticulum)

15916. YJR143C M9 cycle accumulation
   YJR143C_M9_misf => YJR143C_M9_misf2  (endoplasmic reticulum)

15917. YJR143C M9 cycle accumulation sec acc kar2p complex
   190 H2O + 190 ATP + YJR143C_M9_misf2 => 190 H+ + 190 phosphate + 190 ADP + YJR143C_M9_misfolding_acc  (endoplasmic reticulum)

15918. YJR148W folding into c
   YJR148W_peptide => YJR148W_folding  (cytoplasm)

15919. YJR148W Misfolding
   YJR148W_folding => YJR148W_misfolding  (cytoplasm)

15920. YJR148W Misfolding
   YJR148W_misfolding => YJR148W_subunit  (cytoplasm)

15921. r_YJR148W_subunit_degradation
   488 H2O + 488 ATP + YJR148W_subunit => 488 H+ + 488 phosphate + 27 L-glutamate + 9 L-methionine + 27 L-alanine + 13 L-glutamine + 488 ADP + 14 L-aspartate + 33 L-glycine + 14 L-arginine + 17 L-asparagine + 18 L-serine + 6 L-cysteine + 4 L-histidine + 22 L-isoleucine + 24 L-proline + 32 L-threonine + 8 L-tryptophan + 13 L-tyrosine + 35 L-leucine + 27 L-lysine + 14 L-phenylalanine + 20 L-valine  (cytoplasm)

15922. YJR149W folding into c
   YJR149W_peptide => YJR149W_folding  (cytoplasm)

15923. YJR149W Misfolding
   YJR149W_folding => YJR149W_misfolding  (cytoplasm)

15924. YJR149W Misfolding
   YJR149W_misfolding => YJR149W_subunit  (cytoplasm)

15925. r_YJR149W_subunit_degradation
   525 H2O + 525 ATP + YJR149W_subunit => 525 H+ + 525 phosphate + 21 L-glutamate + 15 L-methionine + 30 L-alanine + 20 L-glutamine + 525 ADP + 23 L-aspartate + 26 L-glycine + 16 L-arginine + 23 L-asparagine + 28 L-serine + 5 L-cysteine + 6 L-histidine + 31 L-isoleucine + 15 L-proline + 20 L-threonine + L-tryptophan + 11 L-tyrosine + 32 L-leucine + 31 L-lysine + 26 L-phenylalanine + 25 L-valine  (cytoplasm)

15926. YJR152W_Post_translation_PSTA_sec_RAC_complex
   YJR152W_peptide => YJR152W_translocate_1  (cytoplasm)

15927. YJR152W_Post_translation_PSTA_sec_Ssa1_Ydj1_Snl1_complex
   H2O + ATP + YJR152W_translocate_1 => H+ + phosphate + ADP + YJR152W_translocate_2  (cytoplasm)

15928. YJR152W_Post_translation_PSTA_sec_SEC61SEC63C_complex
   YJR152W_translocate_2 => YJR152W_translocate_3  (cytoplasm)

15929. YJR153W signal peptide recognition
   YJR153W_peptide => YJR153W_translocate_1  (cytoplasm)

15930. YJR153W signal peptide recognition
   YJR153W_translocate_1 => YJR153W_translocate_2  (cytoplasm)

15931. Biding of YJR153W-SRPC-SRC to the translocator SEC61C SRCPC and SRC dissociation
   2 H2O + 2 GTP + YJR153W_translocate_2 => H+ + 2 phosphate + 2 GDP + YJR153W_translocate_3  (cytoplasm)

15932. Biding of YJR153W-SRPC-SRC to the translocator SEC61C alternative SRCPC and SRC dissociation
   2 H2O + 2 GTP + YJR153W_translocate_2 => H+ + 2 phosphate + 2 GDP + YJR153W_translocate_3  (cytoplasm)

15933. YJR153W_ERNG_NG_OSTC_complex ER N-glycosylation
   2 Glucose(3)Mannose(9)GlucoseNAc(2)-PP-dolichol + YJR153W => 2 dolichyl phosphate + YJR153W_G3M9  (endoplasmic reticulum)

15934. YJR153W_ERNG_FLI_NG_Cwh41p_complex ER Glycan trimming I
   2 H2O + YJR153W_G3M9 => 2 D-glucose + YJR153W_G2M9  (endoplasmic reticulum)

15935. YJR153W_ERNG_FLII_NG_Rot2p_complex ER Glycan trimming II
   2 H2O + YJR153W_G2M9 => 2 D-glucose + YJR153W_G1M9  (endoplasmic reticulum)

15936. YJR153W_ERNG_FLIII_NG_Rot2p_complex ER Glycan trimming III
   2 H2O + YJR153W_G1M9 => 2 D-glucose + YJR153W_M9  (endoplasmic reticulum)

15937. YJR153W_ERNG_FLIV_NG_Mns1p_complex ER demanosylation I
   2 H2O + YJR153W_M9 => 2 D-mannose + YJR153W_M8  (endoplasmic reticulum)

15938. YJR153W_M8_s_COPII_normal_ERGL1A_sec_Sec12p_Sar1p_Sec23p_Sec24p_Erv29p_Bet1p_Bos1p_complex Pre budding complex forming for soluble proteins
   H2O + GTP + YJR153W_M8 => H+ + phosphate + GDP + YJR153W_M8_COP_coated  (endoplasmic reticulum)

15939. YJR153W M9 ERAD misfold sec Kar2p complex
   9 H2O + 9 ATP + YJR153W_M9 => 9 H+ + 9 phosphate + 9 ADP + YJR153W_M9_misf  (endoplasmic reticulum)

15940. YJR153W M9 ERAD2B
   YJR153W_M9_misf => YJR153W_M9_misf_G1  (endoplasmic reticulum)

15941. YJR153W_M9_ER demanosylation_s_ERAD3A_sec_Mns1p_complex
   2 H2O + YJR153W_M9_misf_G1 => 2 D-mannose + YJR153W_M9_misf_G2  (endoplasmic reticulum)

15942. YJR153W_M9_ERNG_FL_NG_Htm1p_Pdi1P complex ER demanosylation
   2 H2O + YJR153W_M9_misf_G2 => 2 D-mannose + YJR153W_M9_misf_G3  (endoplasmic reticulum)

15943. YJR153W M9 GPImisfoldII
   YJR153W_M9_misf_G3 => YJR153W_M9_misf_G4  (endoplasmic reticulum)

15944. YJR153W_M9_Survaliancecplx formation of misfoled protein_Yos9p_Hrd3p_Hrd1p_Usa1p_Der1p
   YJR153W_M9_misf_G4 => YJR153W_M9_misf_G5  (endoplasmic reticulum)

15945. YJR153W M9 cycle accumulation
   YJR153W_M9_misf => YJR153W_M9_misf2  (endoplasmic reticulum)

15946. YJR153W M9 cycle accumulation sec acc kar2p complex
   90 H2O + 90 ATP + YJR153W_M9_misf2 => 90 H+ + 90 phosphate + 90 ADP + YJR153W_M9_misfolding_acc  (endoplasmic reticulum)

15947. YJR155W folding into c
   YJR155W_peptide => YJR155W_folding  (cytoplasm)

15948. YJR155W Misfolding
   YJR155W_folding => YJR155W_misfolding  (cytoplasm)

15949. YJR155W Misfolding
   YJR155W_misfolding => YJR155W_subunit  (cytoplasm)

15950. r_YJR155W_subunit_degradation
   374 H2O + 374 ATP + YJR155W_subunit => 374 H+ + 374 phosphate + 18 L-glutamate + 9 L-methionine + 20 L-alanine + 9 L-glutamine + 374 ADP + 17 L-aspartate + 20 L-glycine + 13 L-arginine + 7 L-asparagine + 22 L-serine + L-cysteine + 9 L-histidine + 19 L-isoleucine + 10 L-proline + 16 L-threonine + 6 L-tryptophan + 10 L-tyrosine + 20 L-leucine + 26 L-lysine + 14 L-phenylalanine + 23 L-valine  (cytoplasm)

15951. YJR158W_Post_translation_PSTA_sec_RAC_complex
   YJR158W_peptide => YJR158W_translocate_1  (cytoplasm)

15952. YJR158W_Post_translation_PSTA_sec_Ssa1_Ydj1_Snl1_complex
   H2O + ATP + YJR158W_translocate_1 => H+ + phosphate + ADP + YJR158W_translocate_2  (cytoplasm)

15953. YJR158W_Post_translation_PSTA_sec_SEC61SEC63C_complex
   YJR158W_translocate_2 => YJR158W_translocate_3  (cytoplasm)

15954. YJR159W folding into c
   YJR159W_peptide => YJR159W_folding  (cytoplasm)

15955. YJR159W Misfolding
   YJR159W_folding => YJR159W_misfolding  (cytoplasm)

15956. YJR159W Misfolding
   YJR159W_misfolding => YJR159W_subunit  (cytoplasm)

15957. r_YJR159W_subunit_degradation
   464 H2O + 464 ATP + YJR159W_subunit => 464 H+ + 464 phosphate + 18 L-glutamate + 7 L-methionine + 32 L-alanine + 8 L-glutamine + 464 ADP + 22 L-aspartate + 39 L-glycine + 11 L-arginine + 13 L-asparagine + 18 L-serine + 6 L-cysteine + 8 L-histidine + 19 L-isoleucine + 17 L-proline + 19 L-threonine + 14 L-tyrosine + 20 L-leucine + 27 L-lysine + 17 L-phenylalanine + 43 L-valine  (cytoplasm)

15958. YJR160C_Post_translation_PSTA_sec_RAC_complex
   YJR160C_peptide => YJR160C_translocate_1  (cytoplasm)

15959. YJR160C_Post_translation_PSTA_sec_Ssa1_Ydj1_Snl1_complex
   H2O + ATP + YJR160C_translocate_1 => H+ + phosphate + ADP + YJR160C_translocate_2  (cytoplasm)

15960. YJR160C_Post_translation_PSTA_sec_SEC61SEC63C_complex
   YJR160C_translocate_2 => YJR160C_translocate_3  (cytoplasm)

15961. YKL001C folding into c
   YKL001C_peptide => YKL001C_folding  (cytoplasm)

15962. YKL001C Misfolding
   YKL001C_folding => YKL001C_misfolding  (cytoplasm)

15963. YKL001C Misfolding
   YKL001C_misfolding => YKL001C_subunit  (cytoplasm)

15964. r_YKL001C_subunit_degradation
   262 H2O + 262 ATP + YKL001C_subunit => 262 H+ + 262 phosphate + 18 L-glutamate + 2 L-methionine + 16 L-alanine + 5 L-glutamine + 262 ADP + 12 L-aspartate + 10 L-glycine + 15 L-arginine + 7 L-asparagine + 13 L-serine + 4 L-cysteine + 4 L-histidine + 18 L-isoleucine + 7 L-proline + 11 L-threonine + 2 L-tryptophan + 7 L-tyrosine + 21 L-leucine + 17 L-lysine + 7 L-phenylalanine + 7 L-valine  (cytoplasm)

15965. YKL004W_Post_translation_PSTA_sec_RAC_complex
   YKL004W_peptide => YKL004W_translocate_1  (cytoplasm)

15966. YKL004W_Post_translation_PSTA_sec_Ssa1_Ydj1_Snl1_complex
   H2O + ATP + YKL004W_translocate_1 => H+ + phosphate + ADP + YKL004W_translocate_2  (cytoplasm)

15967. YKL004W_Post_translation_PSTA_sec_SEC61SEC63C_complex
   YKL004W_translocate_2 => YKL004W_translocate_3  (cytoplasm)

15968. YKL004W_ERNG_NG_OSTC_complex ER N-glycosylation
   Glucose(3)Mannose(9)GlucoseNAc(2)-PP-dolichol + YKL004W => dolichyl phosphate + YKL004W_G3M9  (endoplasmic reticulum)

15969. YKL004W_ERNG_FLI_NG_Cwh41p_complex ER Glycan trimming I
   H2O + YKL004W_G3M9 => D-glucose + YKL004W_G2M9  (endoplasmic reticulum)

15970. YKL004W_ERNG_FLII_NG_Rot2p_complex ER Glycan trimming II
   H2O + YKL004W_G2M9 => D-glucose + YKL004W_G1M9  (endoplasmic reticulum)

15971. YKL004W_ERNG_FLIII_NG_Rot2p_complex ER Glycan trimming III
   H2O + YKL004W_G1M9 => D-glucose + YKL004W_M9  (endoplasmic reticulum)

15972. YKL004W_ERNG_FLIV_NG_Mns1p_complex ER demanosylation I
   H2O + YKL004W_M9 => D-mannose + YKL004W_M8  (endoplasmic reticulum)

15973. YKL004W_M8_COPII_TransM_ERGL1B_sec_Sec12p_Sar1p_Sec23p_Sec24p_Bet1p_Bos1p_complex Pre budding complex forming for soluble proteins
   H2O + GTP + YKL004W_M8 => H+ + phosphate + GDP + YKL004W_M8_COP_coated  (endoplasmic reticulum)

15974. YKL004W M9 ERAD misfold sec Kar2p complex
   10 H2O + 10 ATP + YKL004W_M9 => 10 H+ + 10 phosphate + 10 ADP + YKL004W_M9_misf  (endoplasmic reticulum)

15975. YKL004W M9 ERAD2B
   YKL004W_M9_misf => YKL004W_M9_misf_G1  (endoplasmic reticulum)

15976. YKL004W_M9_ER demanosylation_s_ERAD3A_sec_Mns1p_complex
   H2O + YKL004W_M9_misf_G1 => D-mannose + YKL004W_M9_misf_G2  (endoplasmic reticulum)

15977. YKL004W_M9_ERNG_FL_NG_Htm1p_Pdi1P complex ER demanosylation
   H2O + YKL004W_M9_misf_G2 => D-mannose + YKL004W_M9_misf_G3  (endoplasmic reticulum)

15978. YKL004W M9 GPImisfoldII
   YKL004W_M9_misf_G3 => YKL004W_M9_misf_G4  (endoplasmic reticulum)

15979. YKL004W_M9_Survaliancecplx formation of misfoled protein_Yos9p_Hrd3p_Hrd1p_Usa1p_Der1p
   YKL004W_M9_misf_G4 => YKL004W_M9_misf_G5  (endoplasmic reticulum)

15980. YKL004W M9 cycle accumulation
   YKL004W_M9_misf => YKL004W_M9_misf2  (endoplasmic reticulum)

15981. YKL004W M9 cycle accumulation sec acc kar2p complex
   100 H2O + 100 ATP + YKL004W_M9_misf2 => 100 H+ + 100 phosphate + 100 ADP + YKL004W_M9_misfolding_acc  (endoplasmic reticulum)

15982. YKL008C_Post_translation_PSTA_sec_RAC_complex
   YKL008C_peptide => YKL008C_translocate_1  (cytoplasm)

15983. YKL008C_Post_translation_PSTA_sec_Ssa1_Ydj1_Snl1_complex
   H2O + ATP + YKL008C_translocate_1 => H+ + phosphate + ADP + YKL008C_translocate_2  (cytoplasm)

15984. YKL008C_Post_translation_PSTA_sec_SEC61SEC63C_complex
   YKL008C_translocate_2 => YKL008C_translocate_3  (cytoplasm)

15985. YKL008C_ERNG_NG_OSTC_complex ER N-glycosylation
   Glucose(3)Mannose(9)GlucoseNAc(2)-PP-dolichol + YKL008C => dolichyl phosphate + YKL008C_G3M9  (endoplasmic reticulum)

15986. YKL008C_ERNG_FLI_NG_Cwh41p_complex ER Glycan trimming I
   H2O + YKL008C_G3M9 => D-glucose + YKL008C_G2M9  (endoplasmic reticulum)

15987. YKL008C_ERNG_FLII_NG_Rot2p_complex ER Glycan trimming II
   H2O + YKL008C_G2M9 => D-glucose + YKL008C_G1M9  (endoplasmic reticulum)

15988. YKL008C_ERNG_FLIII_NG_Rot2p_complex ER Glycan trimming III
   H2O + YKL008C_G1M9 => D-glucose + YKL008C_M9  (endoplasmic reticulum)

15989. YKL008C_ERNG_FLIV_NG_Mns1p_complex ER demanosylation I
   H2O + YKL008C_M9 => D-mannose + YKL008C_M8  (endoplasmic reticulum)

15990. YKL008C_M8_COPII_TransM_ERGL1B_sec_Sec12p_Sar1p_Sec23p_Sec24p_Bet1p_Bos1p_complex Pre budding complex forming for soluble proteins
   H2O + GTP + YKL008C_M8 => H+ + phosphate + GDP + YKL008C_M8_COP_coated  (endoplasmic reticulum)

15991. YKL008C M9 ERAD misfold sec Kar2p complex
   10 H2O + 10 ATP + YKL008C_M9 => 10 H+ + 10 phosphate + 10 ADP + YKL008C_M9_misf  (endoplasmic reticulum)

15992. YKL008C M9 ERAD2B
   YKL008C_M9_misf => YKL008C_M9_misf_G1  (endoplasmic reticulum)

15993. YKL008C_M9_ER demanosylation_s_ERAD3A_sec_Mns1p_complex
   H2O + YKL008C_M9_misf_G1 => D-mannose + YKL008C_M9_misf_G2  (endoplasmic reticulum)

15994. YKL008C_M9_ERNG_FL_NG_Htm1p_Pdi1P complex ER demanosylation
   H2O + YKL008C_M9_misf_G2 => D-mannose + YKL008C_M9_misf_G3  (endoplasmic reticulum)

15995. YKL008C M9 GPImisfoldII
   YKL008C_M9_misf_G3 => YKL008C_M9_misf_G4  (endoplasmic reticulum)

15996. YKL008C M9 sec Cue1p Ubc6p Ubc7p Hrd1p Hrd3p Der1p complex
   YKL008C_M9_misf_G4 => YKL008C_M9_misf_G5  (endoplasmic reticulum)

15997. YKL008C M9 ERADM2 sec Cue1p Ubc6p Ubc7p Doa10p complex
   YKL008C_M9_misf_G4 => YKL008C_M9_misf_G5  (endoplasmic reticulum)

15998. YKL008C M9 cycle accumulation
   YKL008C_M9_misf => YKL008C_M9_misf2  (endoplasmic reticulum)

15999. YKL008C M9 cycle accumulation sec acc kar2p complex
   100 H2O + 100 ATP + YKL008C_M9_misf2 => 100 H+ + 100 phosphate + 100 ADP + YKL008C_M9_misfolding_acc  (endoplasmic reticulum)

16000. YKL019W folding into c
   YKL019W_peptide => YKL019W_folding  (cytoplasm)

16001. YKL019W Misfolding
   YKL019W_folding => YKL019W_misfolding  (cytoplasm)

16002. YKL019W Misfolding
   YKL019W_misfolding => YKL019W_subunit  (cytoplasm)

16003. r_YKL019W_subunit_degradation
   410 H2O + 410 ATP + YKL019W_subunit => 410 H+ + 410 phosphate + 21 L-glutamate + 9 L-methionine + 18 L-alanine + 10 L-glutamine + 410 ADP + 26 L-aspartate + 5 L-glycine + 14 L-arginine + 17 L-asparagine + 22 L-serine + 4 L-cysteine + 9 L-histidine + 22 L-isoleucine + 15 L-proline + 12 L-threonine + 11 L-tryptophan + 19 L-tyrosine + 39 L-leucine + 17 L-lysine + 13 L-phenylalanine + 14 L-valine  (cytoplasm)

16004. YKL024C folding into c
   YKL024C_peptide => YKL024C_folding  (cytoplasm)

16005. YKL024C Misfolding
   YKL024C_folding => YKL024C_misfolding  (cytoplasm)

16006. YKL024C Misfolding
   YKL024C_misfolding => YKL024C_subunit  (cytoplasm)

16007. r_YKL024C_subunit_degradation
   265 H2O + 265 ATP + YKL024C_subunit => 265 H+ + 265 phosphate + 15 L-glutamate + 5 L-methionine + 12 L-alanine + 9 L-glutamine + 265 ADP + 16 L-aspartate + 13 L-glycine + 13 L-arginine + 6 L-asparagine + 16 L-serine + 4 L-cysteine + 2 L-histidine + 15 L-isoleucine + 7 L-proline + 9 L-threonine + 4 L-tyrosine + 15 L-leucine + 17 L-lysine + 12 L-phenylalanine + 15 L-valine  (cytoplasm)

16008. YKL035W folding into c
   YKL035W_peptide => YKL035W_folding  (cytoplasm)

16009. YKL035W Misfolding
   YKL035W_folding => YKL035W_misfolding  (cytoplasm)

16010. YKL035W Misfolding
   YKL035W_misfolding => YKL035W_subunit  (cytoplasm)

16011. r_YKL035W_subunit_degradation
   648 H2O + 648 ATP + YKL035W_subunit => 648 H+ + 648 phosphate + 31 L-glutamate + 8 L-methionine + 23 L-alanine + 12 L-glutamine + 648 ADP + 31 L-aspartate + 30 L-glycine + 26 L-arginine + 33 L-asparagine + 39 L-serine + 4 L-cysteine + 16 L-histidine + 34 L-isoleucine + 21 L-proline + 29 L-threonine + 3 L-tryptophan + 11 L-tyrosine + 57 L-leucine + 35 L-lysine + 21 L-phenylalanine + 36 L-valine  (cytoplasm)

16012. YKL060C folding into c
   YKL060C_peptide => YKL060C_folding  (cytoplasm)

16013. YKL060C Misfolding
   YKL060C_folding => YKL060C_misfolding  (cytoplasm)

16014. YKL060C Misfolding
   YKL060C_misfolding => YKL060C_subunit  (cytoplasm)

16015. r_YKL060C_subunit_degradation
   466 H2O + 466 ATP + YKL060C_subunit => 466 H+ + 466 phosphate + 31 L-glutamate + 9 L-methionine + 33 L-alanine + 9 L-glutamine + 466 ADP + 18 L-aspartate + 30 L-glycine + 10 L-arginine + 18 L-asparagine + 20 L-serine + 5 L-cysteine + 12 L-histidine + 23 L-isoleucine + 16 L-proline + 20 L-threonine + 3 L-tryptophan + 15 L-tyrosine + 24 L-leucine + 27 L-lysine + 15 L-phenylalanine + 22 L-valine  (cytoplasm)

16016. YKL067W folding into c
   YKL067W_peptide => YKL067W_folding  (cytoplasm)

16017. YKL067W Misfolding
   YKL067W_folding => YKL067W_misfolding  (cytoplasm)

16018. YKL067W Misfolding
   YKL067W_misfolding => YKL067W_subunit  (cytoplasm)

16019. r_YKL067W_subunit_degradation
   198 H2O + 198 ATP + YKL067W_subunit => 198 H+ + 198 phosphate + 11 L-glutamate + 4 L-methionine + 9 L-alanine + 6 L-glutamine + 198 ADP + 9 L-aspartate + 14 L-glycine + 8 L-arginine + 4 L-asparagine + 11 L-serine + L-cysteine + 3 L-histidine + 9 L-isoleucine + 6 L-proline + 6 L-threonine + 4 L-tryptophan + 3 L-tyrosine + 12 L-leucine + 14 L-lysine + 7 L-phenylalanine + 13 L-valine  (cytoplasm)

16020. YKL069W folding into c
   YKL069W_peptide => YKL069W_folding  (cytoplasm)

16021. YKL069W Misfolding
   YKL069W_folding => YKL069W_misfolding  (cytoplasm)

16022. YKL069W Misfolding
   YKL069W_misfolding => YKL069W_subunit  (cytoplasm)

16023. r_YKL069W_subunit_degradation
   234 H2O + 234 ATP + YKL069W_subunit => 234 H+ + 234 phosphate + 12 L-glutamate + 3 L-methionine + 11 L-alanine + 7 L-glutamine + 234 ADP + 11 L-aspartate + 15 L-glycine + 11 L-asparagine + 15 L-serine + 6 L-cysteine + 6 L-histidine + 13 L-isoleucine + 4 L-proline + 8 L-threonine + 3 L-tryptophan + 6 L-tyrosine + 16 L-leucine + 13 L-lysine + 7 L-phenylalanine + 14 L-valine  (cytoplasm)

16024. YKL080W_Post_translation_PSTA_sec_RAC_complex
   YKL080W_peptide => YKL080W_translocate_1  (cytoplasm)

16025. YKL080W_Post_translation_PSTA_sec_Ssa1_Ydj1_Snl1_complex
   H2O + ATP + YKL080W_translocate_1 => H+ + phosphate + ADP + YKL080W_translocate_2  (cytoplasm)

16026. YKL080W_Post_translation_PSTA_sec_SEC61SEC63C_complex
   YKL080W_translocate_2 => YKL080W_translocate_3  (cytoplasm)

16027. YKL088W folding into c
   YKL088W_peptide => YKL088W_folding  (cytoplasm)

16028. YKL088W Misfolding
   YKL088W_folding => YKL088W_misfolding  (cytoplasm)

16029. YKL088W Misfolding
   YKL088W_misfolding => YKL088W_subunit  (cytoplasm)

16030. r_YKL088W_subunit_degradation
   742 H2O + 742 ATP + YKL088W_subunit => 742 H+ + 742 phosphate + 62 L-glutamate + 13 L-methionine + 29 L-alanine + 41 L-glutamine + 742 ADP + 41 L-aspartate + 20 L-glycine + 24 L-arginine + 43 L-asparagine + 44 L-serine + 2 L-cysteine + 13 L-histidine + 39 L-isoleucine + 26 L-proline + 33 L-threonine + 5 L-tryptophan + 8 L-tyrosine + 35 L-leucine + 46 L-lysine + 18 L-phenylalanine + 30 L-valine  (cytoplasm)

16031. YKL094W_Post_translation_PSTA_sec_RAC_complex
   YKL094W_peptide => YKL094W_translocate_1  (cytoplasm)

16032. YKL094W_Post_translation_PSTA_sec_Ssa1_Ydj1_Snl1_complex
   H2O + ATP + YKL094W_translocate_1 => H+ + phosphate + ADP + YKL094W_translocate_2  (cytoplasm)

16033. YKL094W_Post_translation_PSTA_sec_SEC61SEC63C_complex
   YKL094W_translocate_2 => YKL094W_translocate_3  (cytoplasm)

16034. YKL103C_Post_translation_PSTA_sec_RAC_complex
   YKL103C_peptide => YKL103C_translocate_1  (cytoplasm)

16035. YKL103C_Post_translation_PSTA_sec_Ssa1_Ydj1_Snl1_complex
   H2O + ATP + YKL103C_translocate_1 => H+ + phosphate + ADP + YKL103C_translocate_2  (cytoplasm)

16036. YKL103C_Post_translation_PSTA_sec_SEC61SEC63C_complex
   YKL103C_translocate_2 => YKL103C_translocate_3  (cytoplasm)

16037. YKL103C_ERNG_NG_OSTC_complex ER N-glycosylation
   3 Glucose(3)Mannose(9)GlucoseNAc(2)-PP-dolichol + YKL103C => 3 dolichyl phosphate + YKL103C_G3M9  (endoplasmic reticulum)

16038. YKL103C_ERNG_FLI_NG_Cwh41p_complex ER Glycan trimming I
   3 H2O + YKL103C_G3M9 => 3 D-glucose + YKL103C_G2M9  (endoplasmic reticulum)

16039. YKL103C_ERNG_FLII_NG_Rot2p_complex ER Glycan trimming II
   3 H2O + YKL103C_G2M9 => 3 D-glucose + YKL103C_G1M9  (endoplasmic reticulum)

16040. YKL103C_ERNG_FLIII_NG_Rot2p_complex ER Glycan trimming III
   3 H2O + YKL103C_G1M9 => 3 D-glucose + YKL103C_M9  (endoplasmic reticulum)

16041. YKL103C_ERNG_FLIV_NG_Mns1p_complex ER demanosylation I
   3 H2O + YKL103C_M9 => 3 D-mannose + YKL103C_M8  (endoplasmic reticulum)

16042. YKL103C_M8_s_COPII_normal_ERGL1A_sec_Sec12p_Sar1p_Sec23p_Sec24p_Erv29p_Bet1p_Bos1p_complex Pre budding complex forming for soluble proteins
   H2O + GTP + YKL103C_M8 => H+ + phosphate + GDP + YKL103C_M8_COP_coated  (endoplasmic reticulum)

16043. YKL103C M9 ERAD misfold sec Kar2p complex
   13 H2O + 13 ATP + YKL103C_M9 => 13 H+ + 13 phosphate + 13 ADP + YKL103C_M9_misf  (endoplasmic reticulum)

16044. YKL103C M9 ERAD2B
   YKL103C_M9_misf => YKL103C_M9_misf_G1  (endoplasmic reticulum)

16045. YKL103C_M9_ER demanosylation_s_ERAD3A_sec_Mns1p_complex
   3 H2O + YKL103C_M9_misf_G1 => 3 D-mannose + YKL103C_M9_misf_G2  (endoplasmic reticulum)

16046. YKL103C_M9_ERNG_FL_NG_Htm1p_Pdi1P complex ER demanosylation
   3 H2O + YKL103C_M9_misf_G2 => 3 D-mannose + YKL103C_M9_misf_G3  (endoplasmic reticulum)

16047. YKL103C M9 GPImisfoldII
   YKL103C_M9_misf_G3 => YKL103C_M9_misf_G4  (endoplasmic reticulum)

16048. YKL103C_M9_Survaliancecplx formation of misfoled protein_Yos9p_Hrd3p_Hrd1p_Usa1p_Der1p
   YKL103C_M9_misf_G4 => YKL103C_M9_misf_G5  (endoplasmic reticulum)

16049. YKL103C M9 cycle accumulation
   YKL103C_M9_misf => YKL103C_M9_misf2  (endoplasmic reticulum)

16050. YKL103C M9 cycle accumulation sec acc kar2p complex
   130 H2O + 130 ATP + YKL103C_M9_misf2 => 130 H+ + 130 phosphate + 130 ADP + YKL103C_M9_misfolding_acc  (endoplasmic reticulum)

16051. YKL104C folding into c
   YKL104C_peptide => YKL104C_folding  (cytoplasm)

16052. YKL104C Misfolding
   YKL104C_folding => YKL104C_misfolding  (cytoplasm)

16053. YKL104C Misfolding
   YKL104C_misfolding => YKL104C_subunit  (cytoplasm)

16054. r_YKL104C_subunit_degradation
   932 H2O + 932 ATP + YKL104C_subunit => 932 H+ + 932 phosphate + 53 L-glutamate + 12 L-methionine + 45 L-alanine + 27 L-glutamine + 932 ADP + 40 L-aspartate + 48 L-glycine + 36 L-arginine + 30 L-asparagine + 51 L-serine + 16 L-cysteine + 21 L-histidine + 53 L-isoleucine + 27 L-proline + 34 L-threonine + 4 L-tryptophan + 21 L-tyrosine + 76 L-leucine + 45 L-lysine + 27 L-phenylalanine + 52 L-valine  (cytoplasm)

16055. YKL127W folding into c
   YKL127W_peptide => YKL127W_folding  (cytoplasm)

16056. YKL127W Misfolding
   YKL127W_folding => YKL127W_misfolding  (cytoplasm)

16057. YKL127W Misfolding
   YKL127W_misfolding => YKL127W_subunit  (cytoplasm)

16058. r_YKL127W_subunit_degradation
   741 H2O + 741 ATP + YKL127W_subunit => 741 H+ + 741 phosphate + 34 L-glutamate + 6 L-methionine + 41 L-alanine + 13 L-glutamine + 741 ADP + 34 L-aspartate + 54 L-glycine + 23 L-arginine + 27 L-asparagine + 34 L-serine + 7 L-cysteine + 10 L-histidine + 42 L-isoleucine + 30 L-proline + 31 L-threonine + 7 L-tryptophan + 24 L-tyrosine + 46 L-leucine + 44 L-lysine + 32 L-phenylalanine + 32 L-valine  (cytoplasm)

16059. YKL140W folding into c
   YKL140W_peptide => YKL140W_folding  (cytoplasm)

16060. YKL140W Misfolding
   YKL140W_folding => YKL140W_misfolding  (cytoplasm)

16061. YKL140W Misfolding
   YKL140W_misfolding => YKL140W_subunit  (cytoplasm)

16062. r_YKL140W_subunit_degradation
   712 H2O + 712 ATP + YKL140W_subunit => 712 H+ + 712 phosphate + 26 L-glutamate + 12 L-methionine + 28 L-alanine + 16 L-glutamine + 712 ADP + 37 L-aspartate + 15 L-glycine + 24 L-arginine + 37 L-asparagine + 49 L-serine + 6 L-cysteine + 19 L-histidine + 48 L-isoleucine + 25 L-proline + 29 L-threonine + 9 L-tryptophan + 15 L-tyrosine + 55 L-leucine + 33 L-lysine + 34 L-phenylalanine + 32 L-valine  (cytoplasm)

16063. YKL146W_Post_translation_PSTA_sec_RAC_complex
   YKL146W_peptide => YKL146W_translocate_1  (cytoplasm)

16064. YKL146W_Post_translation_PSTA_sec_Ssa1_Ydj1_Snl1_complex
   H2O + ATP + YKL146W_translocate_1 => H+ + phosphate + ADP + YKL146W_translocate_2  (cytoplasm)

16065. YKL146W_Post_translation_PSTA_sec_SEC61SEC63C_complex
   YKL146W_translocate_2 => YKL146W_translocate_3  (cytoplasm)

16066. YKL152C folding into c
   YKL152C_peptide => YKL152C_folding  (cytoplasm)

16067. YKL152C Misfolding
   YKL152C_folding => YKL152C_misfolding  (cytoplasm)

16068. YKL152C Misfolding
   YKL152C_misfolding => YKL152C_subunit  (cytoplasm)

16069. r_YKL152C_subunit_degradation
   321 H2O + 321 ATP + YKL152C_subunit => 321 H+ + 321 phosphate + 17 L-glutamate + 3 L-methionine + 24 L-alanine + 8 L-glutamine + 321 ADP + 16 L-aspartate + 15 L-glycine + 12 L-arginine + 11 L-asparagine + 15 L-serine + 4 L-histidine + 11 L-isoleucine + 16 L-proline + 8 L-threonine + 5 L-tryptophan + 9 L-tyrosine + 28 L-leucine + 24 L-lysine + 6 L-phenylalanine + 16 L-valine  (cytoplasm)

16070. YKL165C signal peptide recognition
   YKL165C_peptide => YKL165C_translocate_1  (cytoplasm)

16071. YKL165C signal peptide recognition
   YKL165C_translocate_1 => YKL165C_translocate_2  (cytoplasm)

16072. Biding of YKL165C-SRPC-SRC to the translocator SEC61C SRCPC and SRC dissociation
   2 H2O + 2 GTP + YKL165C_translocate_2 => H+ + 2 phosphate + 2 GDP + YKL165C_translocate_3  (cytoplasm)

16073. Biding of YKL165C-SRPC-SRC to the translocator SEC61C alternative SRCPC and SRC dissociation
   2 H2O + 2 GTP + YKL165C_translocate_2 => H+ + 2 phosphate + 2 GDP + YKL165C_translocate_3  (cytoplasm)

16074. YKL174C_Post_translation_PSTA_sec_RAC_complex
   YKL174C_peptide => YKL174C_translocate_1  (cytoplasm)

16075. YKL174C_Post_translation_PSTA_sec_Ssa1_Ydj1_Snl1_complex
   H2O + ATP + YKL174C_translocate_1 => H+ + phosphate + ADP + YKL174C_translocate_2  (cytoplasm)

16076. YKL174C_Post_translation_PSTA_sec_SEC61SEC63C_complex
   YKL174C_translocate_2 => YKL174C_translocate_3  (cytoplasm)

16077. YKL181W folding into c
   YKL181W_peptide => YKL181W_folding  (cytoplasm)

16078. YKL181W Misfolding
   YKL181W_folding => YKL181W_misfolding  (cytoplasm)

16079. YKL181W Misfolding
   YKL181W_misfolding => YKL181W_subunit  (cytoplasm)

16080. r_YKL181W_subunit_degradation
   555 H2O + 555 ATP + YKL181W_subunit => 555 H+ + 555 phosphate + 27 L-glutamate + 12 L-methionine + 30 L-alanine + 15 L-glutamine + 555 ADP + 35 L-aspartate + 32 L-glycine + 26 L-arginine + 18 L-asparagine + 33 L-serine + 8 L-cysteine + 12 L-histidine + 37 L-isoleucine + 15 L-proline + 17 L-threonine + L-tryptophan + 10 L-tyrosine + 35 L-leucine + 23 L-lysine + 10 L-phenylalanine + 32 L-valine  (cytoplasm)

16081. YKL182W folding into c
   YKL182W_peptide => YKL182W_folding  (cytoplasm)

16082. YKL182W Misfolding
   YKL182W_folding => YKL182W_misfolding  (cytoplasm)

16083. YKL182W Misfolding
   YKL182W_misfolding => YKL182W_subunit  (cytoplasm)

16084. r_YKL182W_subunit_degradation
   2666 H2O + 2666 ATP + YKL182W_subunit => 2666 H+ + 2666 phosphate + 136 L-glutamate + 43 L-methionine + 128 L-alanine + 72 L-glutamine + 2666 ADP + 114 L-aspartate + 134 L-glycine + 73 L-arginine + 98 L-asparagine + 147 L-serine + 15 L-cysteine + 39 L-histidine + 136 L-isoleucine + 109 L-proline + 131 L-threonine + 23 L-tryptophan + 62 L-tyrosine + 179 L-leucine + 139 L-lysine + 112 L-phenylalanine + 162 L-valine  (cytoplasm)

16085. YKL184W folding into c
   YKL184W_peptide => YKL184W_folding  (cytoplasm)

16086. YKL184W Misfolding
   YKL184W_folding => YKL184W_misfolding  (cytoplasm)

16087. YKL184W Misfolding
   YKL184W_misfolding => YKL184W_subunit  (cytoplasm)

16088. r_YKL184W_subunit_degradation
   605 H2O + 605 ATP + YKL184W_subunit => 605 H+ + 605 phosphate + 32 L-glutamate + 8 L-methionine + 35 L-alanine + 12 L-glutamine + 605 ADP + 30 L-aspartate + 25 L-glycine + 16 L-arginine + 26 L-asparagine + 33 L-serine + 11 L-cysteine + 12 L-histidine + 24 L-isoleucine + 18 L-proline + 27 L-threonine + 3 L-tryptophan + 20 L-tyrosine + 46 L-leucine + 31 L-lysine + 26 L-phenylalanine + 32 L-valine  (cytoplasm)

16089. YKL188C signal peptide recognition
   YKL188C_peptide => YKL188C_translocate_1  (cytoplasm)

16090. YKL188C signal peptide recognition
   YKL188C_translocate_1 => YKL188C_translocate_2  (cytoplasm)

16091. Biding of YKL188C-SRPC-SRC to the translocator SEC61C SRCPC and SRC dissociation
   2 H2O + 2 GTP + YKL188C_translocate_2 => H+ + 2 phosphate + 2 GDP + YKL188C_translocate_3  (cytoplasm)

16092. Biding of YKL188C-SRPC-SRC to the translocator SEC61C alternative SRCPC and SRC dissociation
   2 H2O + 2 GTP + YKL188C_translocate_2 => H+ + 2 phosphate + 2 GDP + YKL188C_translocate_3  (cytoplasm)

16093. YKL188C_ERNG_NG_OSTC_complex ER N-glycosylation
   12 Glucose(3)Mannose(9)GlucoseNAc(2)-PP-dolichol + YKL188C => 12 dolichyl phosphate + YKL188C_G3M9  (endoplasmic reticulum)

16094. YKL188C_ERNG_FLI_NG_Cwh41p_complex ER Glycan trimming I
   12 H2O + YKL188C_G3M9 => 12 D-glucose + YKL188C_G2M9  (endoplasmic reticulum)

16095. YKL188C_ERNG_FLII_NG_Rot2p_complex ER Glycan trimming II
   12 H2O + YKL188C_G2M9 => 12 D-glucose + YKL188C_G1M9  (endoplasmic reticulum)

16096. YKL188C_ERNG_FLIII_NG_Rot2p_complex ER Glycan trimming III
   12 H2O + YKL188C_G1M9 => 12 D-glucose + YKL188C_M9  (endoplasmic reticulum)

16097. YKL188C_ERNG_FLIV_NG_Mns1p_complex ER demanosylation I
   12 H2O + YKL188C_M9 => 12 D-mannose + YKL188C_M8  (endoplasmic reticulum)

16098. YKL188C_M8_COPII_TransM_ERGL1B_sec_Sec12p_Sar1p_Sec23p_Sec24p_Bet1p_Bos1p_complex Pre budding complex forming for soluble proteins
   H2O + GTP + YKL188C_M8 => H+ + phosphate + GDP + YKL188C_M8_COP_coated  (endoplasmic reticulum)

16099. YKL188C M9 ERAD misfold sec Kar2p complex
   21 H2O + 21 ATP + YKL188C_M9 => 21 H+ + 21 phosphate + 21 ADP + YKL188C_M9_misf  (endoplasmic reticulum)

16100. YKL188C M9 ERAD2B
   YKL188C_M9_misf => YKL188C_M9_misf_G1  (endoplasmic reticulum)

16101. YKL188C_M9_ER demanosylation_s_ERAD3A_sec_Mns1p_complex
   12 H2O + YKL188C_M9_misf_G1 => 12 D-mannose + YKL188C_M9_misf_G2  (endoplasmic reticulum)

16102. YKL188C_M9_ERNG_FL_NG_Htm1p_Pdi1P complex ER demanosylation
   12 H2O + YKL188C_M9_misf_G2 => 12 D-mannose + YKL188C_M9_misf_G3  (endoplasmic reticulum)

16103. YKL188C M9 GPImisfoldII
   YKL188C_M9_misf_G3 => YKL188C_M9_misf_G4  (endoplasmic reticulum)

16104. YKL188C_M9_Survaliancecplx formation of misfoled protein_Yos9p_Hrd3p_Hrd1p_Usa1p_Der1p
   YKL188C_M9_misf_G4 => YKL188C_M9_misf_G5  (endoplasmic reticulum)

16105. YKL188C M9 cycle accumulation
   YKL188C_M9_misf => YKL188C_M9_misf2  (endoplasmic reticulum)

16106. YKL188C M9 cycle accumulation sec acc kar2p complex
   210 H2O + 210 ATP + YKL188C_M9_misf2 => 210 H+ + 210 phosphate + 210 ADP + YKL188C_M9_misfolding_acc  (endoplasmic reticulum)

16107. YKL211C folding into c
   YKL211C_peptide => YKL211C_folding  (cytoplasm)

16108. YKL211C Misfolding
   YKL211C_folding => YKL211C_misfolding  (cytoplasm)

16109. YKL211C Misfolding
   YKL211C_misfolding => YKL211C_subunit  (cytoplasm)

16110. r_YKL211C_subunit_degradation
   629 H2O + 629 ATP + YKL211C_subunit => 629 H+ + 629 phosphate + 33 L-glutamate + 9 L-methionine + 32 L-alanine + 14 L-glutamine + 629 ADP + 23 L-aspartate + 32 L-glycine + 18 L-arginine + 23 L-asparagine + 39 L-serine + 9 L-cysteine + 15 L-histidine + 33 L-isoleucine + 24 L-proline + 23 L-threonine + 3 L-tryptophan + 16 L-tyrosine + 47 L-leucine + 34 L-lysine + 17 L-phenylalanine + 41 L-valine  (cytoplasm)

16111. YKL212W_Post_translation_PSTA_sec_RAC_complex
   YKL212W_peptide => YKL212W_translocate_1  (cytoplasm)

16112. YKL212W_Post_translation_PSTA_sec_Ssa1_Ydj1_Snl1_complex
   H2O + ATP + YKL212W_translocate_1 => H+ + phosphate + ADP + YKL212W_translocate_2  (cytoplasm)

16113. YKL212W_Post_translation_PSTA_sec_SEC61SEC63C_complex
   YKL212W_translocate_2 => YKL212W_translocate_3  (cytoplasm)

16114. YKL215C folding into c
   YKL215C_peptide => YKL215C_folding  (cytoplasm)

16115. YKL215C Misfolding
   YKL215C_folding => YKL215C_misfolding  (cytoplasm)

16116. YKL215C Misfolding
   YKL215C_misfolding => YKL215C_subunit  (cytoplasm)

16117. r_YKL215C_subunit_degradation
   1671 H2O + 1671 ATP + YKL215C_subunit => 1671 H+ + 1671 phosphate + 74 L-glutamate + 19 L-methionine + 79 L-alanine + 36 L-glutamine + 1671 ADP + 78 L-aspartate + 125 L-glycine + 58 L-arginine + 58 L-asparagine + 105 L-serine + 14 L-cysteine + 28 L-histidine + 111 L-isoleucine + 53 L-proline + 79 L-threonine + 8 L-tryptophan + 35 L-tyrosine + 108 L-leucine + 84 L-lysine + 58 L-phenylalanine + 77 L-valine  (cytoplasm)

16118. YKL216W folding into c
   YKL216W_peptide => YKL216W_folding  (cytoplasm)

16119. YKL216W Misfolding
   YKL216W_folding => YKL216W_misfolding  (cytoplasm)

16120. YKL216W Misfolding
   YKL216W_misfolding => YKL216W_subunit  (cytoplasm)

16121. r_YKL216W_subunit_degradation
   408 H2O + 408 ATP + YKL216W_subunit => 408 H+ + 408 phosphate + 24 L-glutamate + 9 L-methionine + 20 L-alanine + 7 L-glutamine + 408 ADP + 13 L-aspartate + 26 L-glycine + 9 L-arginine + 22 L-asparagine + 19 L-serine + 3 L-cysteine + 3 L-histidine + 23 L-isoleucine + 17 L-proline + 17 L-threonine + 12 L-tyrosine + 29 L-leucine + 25 L-lysine + 20 L-phenylalanine + 17 L-valine  (cytoplasm)

16122. YKL217W_Post_translation_PSTA_sec_RAC_complex
   YKL217W_peptide => YKL217W_translocate_1  (cytoplasm)

16123. YKL217W_Post_translation_PSTA_sec_Ssa1_Ydj1_Snl1_complex
   H2O + ATP + YKL217W_translocate_1 => H+ + phosphate + ADP + YKL217W_translocate_2  (cytoplasm)

16124. YKL217W_Post_translation_PSTA_sec_SEC61SEC63C_complex
   YKL217W_translocate_2 => YKL217W_translocate_3  (cytoplasm)

16125. YKL218C folding into c
   YKL218C_peptide => YKL218C_folding  (cytoplasm)

16126. YKL218C Misfolding
   YKL218C_folding => YKL218C_misfolding  (cytoplasm)

16127. YKL218C Misfolding
   YKL218C_misfolding => YKL218C_subunit  (cytoplasm)

16128. r_YKL218C_subunit_degradation
   423 H2O + 423 ATP + YKL218C_subunit => 423 H+ + 423 phosphate + 20 L-glutamate + 8 L-methionine + 35 L-alanine + 12 L-glutamine + 423 ADP + 16 L-aspartate + 34 L-glycine + 15 L-arginine + 12 L-asparagine + 19 L-serine + 3 L-cysteine + 7 L-histidine + 22 L-isoleucine + 14 L-proline + 15 L-threonine + 9 L-tyrosine + 30 L-leucine + 20 L-lysine + 12 L-phenylalanine + 24 L-valine  (cytoplasm)

16129. YKL220C signal peptide recognition
   YKL220C_peptide => YKL220C_translocate_1  (cytoplasm)

16130. YKL220C signal peptide recognition
   YKL220C_translocate_1 => YKL220C_translocate_2  (cytoplasm)

16131. Biding of YKL220C-SRPC-SRC to the translocator SEC61C SRCPC and SRC dissociation
   2 H2O + 2 GTP + YKL220C_translocate_2 => H+ + 2 phosphate + 2 GDP + YKL220C_translocate_3  (cytoplasm)

16132. Biding of YKL220C-SRPC-SRC to the translocator SEC61C alternative SRCPC and SRC dissociation
   2 H2O + 2 GTP + YKL220C_translocate_2 => H+ + 2 phosphate + 2 GDP + YKL220C_translocate_3  (cytoplasm)

16133. YKL220C_ERNG_NG_OSTC_complex ER N-glycosylation
   5 Glucose(3)Mannose(9)GlucoseNAc(2)-PP-dolichol + YKL220C => 5 dolichyl phosphate + YKL220C_G3M9  (endoplasmic reticulum)

16134. YKL220C_ERNG_FLI_NG_Cwh41p_complex ER Glycan trimming I
   5 H2O + YKL220C_G3M9 => 5 D-glucose + YKL220C_G2M9  (endoplasmic reticulum)

16135. YKL220C_ERNG_FLII_NG_Rot2p_complex ER Glycan trimming II
   5 H2O + YKL220C_G2M9 => 5 D-glucose + YKL220C_G1M9  (endoplasmic reticulum)

16136. YKL220C_ERNG_FLIII_NG_Rot2p_complex ER Glycan trimming III
   5 H2O + YKL220C_G1M9 => 5 D-glucose + YKL220C_M9  (endoplasmic reticulum)

16137. YKL220C_ERNG_FLIV_NG_Mns1p_complex ER demanosylation I
   5 H2O + YKL220C_M9 => 5 D-mannose + YKL220C_M8  (endoplasmic reticulum)

16138. YKL220C_M8_COPII_TransM_ERGL1B_sec_Sec12p_Sar1p_Sec23p_Sec24p_Bet1p_Bos1p_complex Pre budding complex forming for soluble proteins
   H2O + GTP + YKL220C_M8 => H+ + phosphate + GDP + YKL220C_M8_COP_coated  (endoplasmic reticulum)

16139. YKL220C M9 ERAD misfold sec Kar2p complex
   18 H2O + 18 ATP + YKL220C_M9 => 18 H+ + 18 phosphate + 18 ADP + YKL220C_M9_misf  (endoplasmic reticulum)

16140. YKL220C M9 ERAD2B
   YKL220C_M9_misf => YKL220C_M9_misf_G1  (endoplasmic reticulum)

16141. YKL220C_M9_ER demanosylation_s_ERAD3A_sec_Mns1p_complex
   5 H2O + YKL220C_M9_misf_G1 => 5 D-mannose + YKL220C_M9_misf_G2  (endoplasmic reticulum)

16142. YKL220C_M9_ERNG_FL_NG_Htm1p_Pdi1P complex ER demanosylation
   5 H2O + YKL220C_M9_misf_G2 => 5 D-mannose + YKL220C_M9_misf_G3  (endoplasmic reticulum)

16143. YKL220C M9 GPImisfoldII
   YKL220C_M9_misf_G3 => YKL220C_M9_misf_G4  (endoplasmic reticulum)

16144. YKL220C_M9_Survaliancecplx formation of misfoled protein_Yos9p_Hrd3p_Hrd1p_Usa1p_Der1p
   YKL220C_M9_misf_G4 => YKL220C_M9_misf_G5  (endoplasmic reticulum)

16145. YKL220C M9 cycle accumulation
   YKL220C_M9_misf => YKL220C_M9_misf2  (endoplasmic reticulum)

16146. YKL220C M9 cycle accumulation sec acc kar2p complex
   180 H2O + 180 ATP + YKL220C_M9_misf2 => 180 H+ + 180 phosphate + 180 ADP + YKL220C_M9_misfolding_acc  (endoplasmic reticulum)

16147. YKR031C_Post_translation_PSTA_sec_RAC_complex
   YKR031C_peptide => YKR031C_translocate_1  (cytoplasm)

16148. YKR031C_Post_translation_PSTA_sec_Ssa1_Ydj1_Snl1_complex
   H2O + ATP + YKR031C_translocate_1 => H+ + phosphate + ADP + YKR031C_translocate_2  (cytoplasm)

16149. YKR031C_Post_translation_PSTA_sec_SEC61SEC63C_complex
   YKR031C_translocate_2 => YKR031C_translocate_3  (cytoplasm)

16150. YKR039W_Post_translation_PSTA_sec_RAC_complex
   YKR039W_peptide => YKR039W_translocate_1  (cytoplasm)

16151. YKR039W_Post_translation_PSTA_sec_Ssa1_Ydj1_Snl1_complex
   H2O + ATP + YKR039W_translocate_1 => H+ + phosphate + ADP + YKR039W_translocate_2  (cytoplasm)